Respiration in Lactobacillus paracasei LC2W
Subsystem of AGORA2 Lactobacillus paracasei LC2W, a genome-scale metabolic model of Lactobacillus paracasei LC2W, version 2.01. It holds 13 reactions and 19 genes.
Reactions are grouped by the subsystem they have in other AGORA2 strains.

- ADP [cytoplasm] + 4 proton [extracellular] + hydrogenphosphate [cytoplasm] → ATP [cytoplasm] + Water [cytoplasm] + 3 proton [cytoplasm]. ATP synthase (four protons for one ATP) (EC 3.6.3.14), encoded by unknown gene and LC2W_RS06515 and LC2W_RS06510 and unknown gene and (LC2W_RS06530 or WP_003564973.1) and LC2W_RS06520 and unknown genes and LC2W_RS06525. MetaNetX MNXR81785.
- 2 proton [cytoplasm] + 0.5 O2 [cytoplasm] + Ubiquinol-8 [cytoplasm] → Water [cytoplasm] + 2 proton [extracellular] + Ubiquinone-8 [cytoplasm]. cytochrome oxidase bd (ubiquinol-8: 2 protons) (EC 1.10.3.14), encoded by 999378.3.14_17.peg or 999378.3.15_19.peg or 999378.3.2309.peg or 999378.3.2310_17.peg. MetaNetX MNXR55178.
- 2 Fe2+ + proton + Nicotinamide adenine dinucleotide ⇌ 2 Fe3+ + Nicotinamide adenine dinucleotide - reduced in the cytoplasm. Fe2 NAD oxidoreductase, encoded by LC2W_RS00365. MetaNetX MNXR7459.
- proton + Nicotinamide adenine dinucleotide - reduced + Riboflavin → Nicotinamide adenine dinucleotide + Reduced riboflavin in the cytoplasm. flavin reductase (NAD) (EC 1.5.1.36, 1.5.1.41), encoded by LC2W_RS08780. MetaNetX MNXR82867.
- Reduced ferredoxin + Nicotinamide adenine dinucleotide phosphate ⇌ Oxidized ferredoxin + proton + Nicotinamide adenine dinucleotide phosphate - reduced in the cytoplasm. ferredoxin oxidoreductase (EC 1.18.1.2), encoded by WP_012491220.1. MetaNetX MNXR2293.
- Hydrogen [cytoplasm] + 2 proton [cytoplasm] + Ubiquinone-8 [cytoplasm] → 2 proton [extracellular] + Ubiquinol-8 [cytoplasm]. hydrogenase (ubiquinone-8: 2 protons) (EC 1.12.99.6), encoded by unknown genes and (WP_003576111.1 or WP_014566348.1 or LC2W_RS11345 or LC2W_RS00075) and unknown genes. MetaNetX MNXR69266.
- proton + Nicotinamide adenine dinucleotide - reduced + Ubiquinone-8 → Nicotinamide adenine dinucleotide + Ubiquinol-8 in the cytoplasm. NADH dehydrogenase (ubiquinone-8 ) (EC 1.6.5.3), encoded by WP_003567189.1. MetaNetX MNXR83430.
- 4.5 proton [cytoplasm] + Nicotinamide adenine dinucleotide - reduced [cytoplasm] + Ubiquinone-8 [cytoplasm] → 3.5 proton [extracellular] + Nicotinamide adenine dinucleotide [cytoplasm] + Ubiquinol-8 [cytoplasm]. NADH dehydrogenase (ubiquinone-8 & 3.5 protons) (EC 1.6.5.3), encoded by WP_003584805.1. MetaNetX MNXR83431.
- 2-Demethylmenaquinone 8 [cytoplasm] + 3.8 proton [cytoplasm] + Nicotinamide adenine dinucleotide - reduced [cytoplasm] → 2-Demethylmenaquinol 8 [cytoplasm] + 2.8 proton [extracellular] + Nicotinamide adenine dinucleotide [cytoplasm]. NADH dehydrogenase (demethylmenaquinone-8 & 2.8 protons) (EC 1.6.5.3), encoded by WP_003584805.1. MetaNetX MNXR69517.
- 2-Demethylmenaquinone 8 + proton + Nicotinamide adenine dinucleotide - reduced → 2-Demethylmenaquinol 8 + Nicotinamide adenine dinucleotide in the cytoplasm. NADH dehydrogenase (demethylmenaquinone-8 & 0 protons) (EC 1.6.5.3), encoded by WP_003567189.1. MetaNetX MNXR26765.
- 2 proton [cytoplasm] + Menaquinol 8 [cytoplasm] + 0.5 O2 [cytoplasm] → Water [cytoplasm] + 2 proton [extracellular] + Menaquinone 8 [cytoplasm]. cytochrome oxidase bd (menaquinol-8: 2 protons) (EC 1.10.3.12), encoded by 999378.3.14_17.peg or 999378.3.15_19.peg or 999378.3.2309.peg or 999378.3.2310_17.peg. MetaNetX MNXR68616.
- proton + Menaquinone 8 + Nicotinamide adenine dinucleotide - reduced → Menaquinol 8 + Nicotinamide adenine dinucleotide in the cytoplasm. NADH dehydrogenase (menaquinone-8 & 0 protons) (EC 1.6.5.3), encoded by WP_003567189.1. MetaNetX MNXR83428.
- 3 proton [cytoplasm] + Menaquinone 8 [cytoplasm] + Nicotinamide adenine dinucleotide - reduced [cytoplasm] → 2 proton [extracellular] + Menaquinol 8 [cytoplasm] + Nicotinamide adenine dinucleotide [cytoplasm]. NADH dehydrogenase (menaquinone-8 & 2 protons) (EC 1.6.5.3), encoded by WP_003584805.1. MetaNetX MNXR69516.